Vitamin A metabolism in Homo sapiens
Subsystem of blankName (QuantitativeBiology/ai-hackathon-humangem), a genome-scale metabolic model of Homo sapiens. It holds 10 reactions and 8 genes.

reaction | equation | compartment | EC | gene rule | PMID
MAR01501: Lecithin Retinol Acyltransferase | PC-LD pool + retinol -> 2-lysolecithin pool + retinyl-ester | cytosol | - | LRAT | 14596594, 1503811, 15474300
MAR01506: Lecithin Retinol Acyltransferase (11-Cis) | 11-cis-retinol + PC-LD pool -> 2-lysolecithin pool + retinyl-ester | cytosol | 1.14.14.1 | - | 1503811
MAR01507: Lecithin Retinol Acyltransferase (9-Cis) | 9-cis-retinol + PC-LD pool -> 2-lysolecithin pool + Fatty Acid 9-Cis-Retinol | cytosol | 5.4.99.7 | - | 1503811
MAR01690: Retinol Dehydrogenase (9-Cis, NADPH) | 9-cis-retinol + NADP+ -> 9-cis-retinal + H+ + NADPH | cytosol | 1.1.1.105 | RDH11 or RDH8 or RDH12 or RDH13 or SDR16C5 or RDH14 | 12226107, 12372410, 12435598, 1503811, 15258582, 15322982
MAR02993 | 9-cis-retinal + H+ + NADPH + O2 -> 4-OH-retinal + H2O + NADP+ | cytosol | 2.5.1.18 | - | 9647871
MAR02960 | 11-cis-retinal + H+ + NADPH + O2 -> 4-OH-9-cis-retinal + H2O + NADP+ | cytosol | 2.5.1.18 | - | 9647871
MAR03031: Glucuronosyltransferase | UDP-glucuronate + Rac-5,6-Epoxy-Retinoate -> rac-5,6-epoxy-retinoyl-beta-D-glucuronide + UDP | cytosol | 2.4.1.17 | UGT1A1 | 10702251
MAR03036 | H2O + 2 NAD+ + Vitamin A2 <-> 3 H+ + 2 NADH + All-Trans-3,4-Didehydroretinoate | cytosol | 1.14.99.1 | - | 9647871
MAR03041 | 13,14-Epoxy-Retinol <-> 14-Hydroxy-4,14-Retro-Retinol | cytosol | 2.1.1.6 | - | 9647871
MAR03131 | H2O + 13,14-Epoxy-Retinol <-> 13,14-Dihydroxy-Retinol | cytosol | - | - | 7642543

Genes: LRAT, RDH11, RDH8, RDH12, RDH13, SDR16C5, RDH14, UGT1A1